A KEGG organism pathway
Organism: Brucella abortus bv. 2 86/8/59 (Prokaryotes > Bacteria > Alphaproteobacteria > Brucella)
Genes are placed on KEGG's reference pathway by orthology. The organism may not use every step.

[Reaction sequence 1]
(1) beta-D-Glucose 6-phosphate => D-Glucono-1,5-lactone 6-phosphate. beta-D-Glucose 6-phosphate + NADP+ <=> D-Glucono-1,5-lactone 6-phosphate + NADPH + H+ (R02736, EC 1.1.1.363, 1.1.1.49). Catalysed by glucose-6-phosphate 1-dehydrogenase: zwf (DK55_2447). Alternatively: beta-D-Glucose 6-phosphate + NAD+ <=> D-Glucono-1,5-lactone 6-phosphate + NADH + H+ (R10907, EC 1.1.1.363). Catalysed by glucose-6-phosphate 1-dehydrogenase: zwf.
(2) D-Glucono-1,5-lactone 6-phosphate => 6-Phospho-D-gluconate. D-Glucono-1,5-lactone 6-phosphate + H2O <=> 6-Phospho-D-gluconate (R02035, EC 3.1.1.31). Catalysed by 6-phosphogluconolactonase: pgl (DK55_2446).
(3) 6-Phospho-D-gluconate => D-Ribulose 5-phosphate. 6-Phospho-D-gluconate + NADP+ <=> D-Ribulose 5-phosphate + CO2 + NADPH + H+ (R01528, EC 1.1.1.44). Catalysed by 6-phosphogluconate dehydrogenase: gnd (DK55_2106). Alternatively: 6-Phospho-D-gluconate + NAD+ <=> D-Ribulose 5-phosphate + CO2 + NADH + H+ (R10221, EC 1.1.1.343). Catalysed by 6-phosphogluconate dehydrogenase: gnd.
(4) D-Ribulose 5-phosphate <=> D-Xylulose 5-phosphate (R01529, EC 5.1.3.1). Catalysed by ribulose-phosphate 3-epimerase: rpe (DK55_862).
(5) From the product of step 3: D-Ribulose 5-phosphate <=> D-Ribose 5-phosphate. D-Ribose 5-phosphate <=> D-Ribulose 5-phosphate (R01056, EC 5.3.1.6). Catalysed by ribose 5-phosphate isomerase A: rpiA (DK55_1015).
(6) D-Ribose 5-phosphate + D-Xylulose 5-phosphate <=> Sedoheptulose 7-phosphate + D-Glyceraldehyde 3-phosphate. Sedoheptulose 7-phosphate + D-Glyceraldehyde 3-phosphate <=> D-Ribose 5-phosphate + D-Xylulose 5-phosphate (R01641, EC 2.2.1.1). Catalysed by transketolase: tkt (DK55_1689).
(7) Sedoheptulose 7-phosphate + D-Glyceraldehyde 3-phosphate <=> D-Erythrose 4-phosphate + D-Fructose 6-phosphate (R08575, EC 2.2.1.2). Catalysed by transaldolase: fsa (DK55_1754).
(8) D-Erythrose 4-phosphate + D-Xylulose 5-phosphate <=> D-Fructose 6-phosphate + D-Glyceraldehyde 3-phosphate. D-Fructose 6-phosphate + D-Glyceraldehyde 3-phosphate <=> D-Erythrose 4-phosphate + D-Xylulose 5-phosphate (R01067, EC 2.2.1.1). Catalysed by transketolase: tkt.
(9) D-Fructose 6-phosphate <=> alpha-D-Glucose 6-phosphate. alpha-D-Glucose 6-phosphate <=> D-Fructose 6-phosphate (R13199, EC 5.3.1.9). Catalysed by glucose-6-phosphate isomerase: DK55_336.
(10) alpha-D-Glucose 6-phosphate <=> beta-D-Glucose 6-phosphate (R02739, EC 5.3.1.9). Catalysed by glucose-6-phosphate isomerase: DK55_336.

[Reaction sequence 2]
(1) beta-D-Glucose 6-phosphate => D-Glucono-1,5-lactone 6-phosphate. Reaction R02736 (zwf), as in step 1 of reaction sequence 1.
(2) D-Glucono-1,5-lactone 6-phosphate => 6-Phospho-D-gluconate. Reaction R02035 (pgl), as in step 2 of reaction sequence 1.
(3) 6-Phospho-D-gluconate => 2-Dehydro-3-deoxy-6-phospho-D-gluconate. 6-Phospho-D-gluconate <=> 2-Dehydro-3-deoxy-6-phospho-D-gluconate + H2O (R02036, EC 4.2.1.12). Catalysed by phosphogluconate dehydratase: edd (DK55_2445).
(4) 2-Dehydro-3-deoxy-6-phospho-D-gluconate <=> D-Glyceraldehyde 3-phosphate + Pyruvate (R05605, EC 4.1.2.14). Catalysed by 2-dehydro-3-deoxyphosphogluconate aldolase / (4S)-4-hydroxy-2-oxoglutarate aldolase: eda (DK55_3188).

[Further reactions]
- D-Fructose 1,6-bisphosphate <=> D-Glyceraldehyde 3-phosphate. D-Fructose 1,6-bisphosphate <=> Glycerone phosphate + D-Glyceraldehyde 3-phosphate (R01068, EC 4.1.2.13). Catalysed by fructose-bisphosphate aldolase, class II: fba (DK55_2355).
- D-Ribose 5-phosphate <=> 5-Phospho-alpha-D-ribose 1-diphosphate. ATP + D-Ribose 5-phosphate <=> AMP + 5-Phospho-alpha-D-ribose 1-diphosphate (R01049, EC 2.7.6.1). Catalysed by ribose-phosphate pyrophosphokinase: prs (DK55_1506).
- 2-Dehydro-3-deoxy-D-gluconate => 2-Dehydro-3-deoxy-6-phospho-D-gluconate. ATP + 2-Dehydro-3-deoxy-D-gluconate <=> ADP + 2-Dehydro-3-deoxy-6-phospho-D-gluconate (R01541, EC 2.7.1.45). Catalysed by 2-dehydro-3-deoxygluconokinase: DK55_869.
- D-Xylulose 5-phosphate => D-Glyceraldehyde 3-phosphate. D-Xylulose 5-phosphate + Orthophosphate <=> Acetyl phosphate + D-Glyceraldehyde 3-phosphate + H2O (R01621, EC 4.1.2.9). Catalysed by xylulose-5-phosphate/fructose-6-phosphate phosphoketolase: DK55_2793.
- D-Fructose 1,6-bisphosphate => D-Fructose 6-phosphate. D-Fructose 1,6-bisphosphate + H2O <=> D-Fructose 6-phosphate + Orthophosphate (R00762, EC 3.1.3.11). Catalysed by fructose-1,6-bisphosphatase I: DK55_2354; fructose-1,6-bisphosphatase II / sedoheptulose-1,7-bisphosphatase: glpX (DK55_1268).
- alpha-D-Glucose 6-phosphate <=> beta-D-Fructose 6-phosphate (R02740, EC 5.3.1.9). Catalysed by glucose-6-phosphate isomerase: DK55_336.
- D-Glycerate => 2-Phospho-D-glycerate. D-Glycerate + ATP <=> 2-Phospho-D-glycerate + ADP (R08572, EC 2.7.1.165). Catalysed by glycerate 2-kinase: DK55_401.
- D-Ribose <=> D-Ribose 5-phosphate. ATP + D-Ribose <=> ADP + D-Ribose 5-phosphate (R01051, EC 2.7.1.15). Catalysed by ribokinase: rbsK (DK55_3114).
- alpha-D-Ribose 1-phosphate <=> D-Ribose 5-phosphate (R01057, EC 5.4.2.2). Catalysed by phosphoglucomutase: pgm (DK55_77).
- Deoxyribose <=> 2-Deoxy-D-ribose 5-phosphate. 2-Deoxy-D-ribose 5-phosphate + ADP <=> Deoxyribose + ATP (R02750, EC 2.7.1.15). Catalysed by ribokinase: rbsK.
- D-Ribose 1,5-bisphosphate => 5-Phospho-alpha-D-ribose 1-diphosphate. D-Ribose 1,5-bisphosphate + ATP <=> 5-Phospho-alpha-D-ribose 1-diphosphate + ADP (R06836, EC 2.7.4.23). Catalysed by ribose 1,5-bisphosphokinase: phnN (DK55_1108).

This pathway is Pentose phosphate pathway - Brucella abortus bv. 2 86/8/59.
KEGG pathway babo00030
Class: Metabolism > Carbohydrate metabolism

[Modules complete in this genome]
- Glucuronate degradation, glucuronate => pyruvate + glyceraldehyde-3P (M00061)
- Pentose phosphate pathway (Pentose phosphate cycle) (M00004)
- PRPP biosynthesis, ribose-5P => PRPP (M00005)
- Pentose phosphate pathway, oxidative phase, glucose-6P => ribulose-5P (M00006)
- Pentose phosphate pathway, non-oxidative phase, fructose-6P => ribose-5P (M00007)
- Entner-Doudoroff pathway, glucose-6P => glyceraldehyde-3P + pyruvate (M00008)
